SRR9206269.asm1 (Gibbons-Lab/2021_microbiome_course_data): Pentose and glucuronate interconversions
Organism: an organism or community that the file does not name
3 reactions and 2 genes.
The model file names no subsystems; reactions are grouped by the subsystem or pathway that their identifiers have in BiGG, VMH, KEGG or MetaCyc, so a group may be only a fragment of its pathway.

- Alpha-L-Arabinan (3 subunits) + 2 H2O → 3 L-Arabinose in the extracellular space. Alpha-N-arabinofuranosidase, encoded by k141_46_21.
- D-Arabitol [extracellular space] + H+ [extracellular space] → D-Arabitol [cytosol] + H+ [cytosol]. D-arabinitol transport in via proton symporter, encoded by k141_71_204.
- D-Arabitol + NAD+ ⇌ H+ + NADH + D-Xylulose in the cytosol. D-arabitol dehydrogenase (EC 1.1.1.11), no gene assigned.

Genes: k141_46_21, k141_71_204